A KEGG organism pathway
Organism: Neisseria meningitidis 510612 (serogroup A) (Prokaryotes > Bacteria > Betaproteobacteria > Neisseria)
Projected from a reference pathway through KEGG orthologs, so not all of it need apply to this organism.
Only part of this genome's gene assignments is listed here.

[Reaction sequence 1]
1) Acetyl-CoA + Oxaloacetate <=> Citrate. Citrate + CoA <=> Acetyl-CoA + H2O + Oxaloacetate (R00351, EC 2.3.3.1, 2.3.3.5). Catalysed by citrate synthase: gltA (NMA510612_1283); 2-methylcitrate synthase: prpC (NMA510612_2316).
2) Citrate <=> Isocitrate. Citrate <=> cis-Aconitate + H2O (R01325, EC 4.2.1.3). Catalysed by aconitate hydratase 2 / 2-methylisocitrate dehydratase: acnB (NMA510612_1984). Then: Isocitrate <=> cis-Aconitate + H2O (R01900, EC 4.2.1.3). Catalysed by aconitate hydratase 2 / 2-methylisocitrate dehydratase: acnB. Alternatively: Citrate <=> Isocitrate (R01324, EC 4.2.1.3). Catalysed by aconitate hydratase 2 / 2-methylisocitrate dehydratase: acnB.
3) Isocitrate => 2-Oxoglutarate. Isocitrate + NADP+ <=> Oxalosuccinate + NADPH + H+ (R01899, EC 1.1.1.42). Catalysed by isocitrate dehydrogenase: icd (NMA510612_1241). Then: Oxalosuccinate <=> 2-Oxoglutarate + CO2 (R00268, EC 1.1.1.42). Catalysed by isocitrate dehydrogenase: icd. Alternatively: Isocitrate + NADP+ <=> 2-Oxoglutarate + CO2 + NADPH + H+ (R00267, EC 1.1.1.42). Catalysed by isocitrate dehydrogenase: icd.
4) 2-Oxoglutarate + Enzyme N6-(lipoyl)lysine => [Dihydrolipoyllysine-residue succinyltransferase] S-succinyldihydrolipoyllysine. 2-Oxoglutarate + Thiamin diphosphate <=> 3-Carboxy-1-hydroxypropyl-ThPP + CO2 (R00621, EC 1.2.4.2). Catalysed by 2-oxoglutarate dehydrogenase E1 component: sucA (NMA510612_1284). Then: 3-Carboxy-1-hydroxypropyl-ThPP + Enzyme N6-(lipoyl)lysine <=> [Dihydrolipoyllysine-residue succinyltransferase] S-succinyldihydrolipoyllysine + Thiamin diphosphate (R03316, EC 1.2.4.2). Catalysed by 2-oxoglutarate dehydrogenase E1 component: sucA. Alternatively: 2-Oxoglutarate + Enzyme N6-(lipoyl)lysine <=> [Dihydrolipoyllysine-residue succinyltransferase] S-succinyldihydrolipoyllysine + CO2 (R01700, EC 1.2.4.2). Catalysed by 2-oxoglutarate dehydrogenase E1 component: sucA.
5) [Dihydrolipoyllysine-residue succinyltransferase] S-succinyldihydrolipoyllysine <=> Succinyl-CoA + Enzyme N6-(dihydrolipoyl)lysine. Succinyl-CoA + Enzyme N6-(dihydrolipoyl)lysine <=> CoA + [Dihydrolipoyllysine-residue succinyltransferase] S-succinyldihydrolipoyllysine (R02570, EC 2.3.1.61). Catalysed by 2-oxoglutarate dehydrogenase E2 component (dihydrolipoamide succinyltransferase): sucB (NMA510612_1285).
6) Enzyme N6-(dihydrolipoyl)lysine <=> Enzyme N6-(lipoyl)lysine. Enzyme N6-(dihydrolipoyl)lysine + NAD+ <=> Enzyme N6-(lipoyl)lysine + NADH + H+ (R07618, EC 1.8.1.4). Catalysed by dihydrolipoyl dehydrogenase: lpdA2 (NMA510612_1276), lpdA1 (NMA510612_1287), lpdA (NMA510612_1723).
7) Succinyl-CoA <=> Succinate. ATP + Succinate + CoA <=> ADP + Orthophosphate + Succinyl-CoA (R00405, EC 6.2.1.5). Catalysed by succinyl-CoA synthetase alpha subunit: sucD (NMA510612_1290); succinyl-CoA synthetase beta subunit: sucC (NMA510612_1289).
8) Succinate <=> Fumarate. Quinone + Succinate <=> Hydroquinone + Fumarate (R02164, EC 1.3.5.1). Catalysed by succinate dehydrogenase flavoprotein subunit: sdhA (NMA510612_1280); succinate dehydrogenase iron-sulfur subunit: sdhB (NMA510612_1281); succinate dehydrogenase cytochrome b subunit: sdhC (NMA510612_1278); succinate dehydrogenase membrane anchor subunit: sdhD (NMA510612_1279).
9) Fumarate <=> (S)-Malate. (S)-Malate <=> Fumarate + H2O (R01082, EC 4.2.1.2). Catalysed by fumarate hydratase, class I: fumA (NMA510612_2037); fumarate hydratase, class II: fumC (NMA510612_1864).
10) (S)-Malate => Oxaloacetate. (S)-Malate + Quinone <=> Oxaloacetate + Hydroquinone (R00361, EC 1.1.5.4). Catalysed by malate dehydrogenase (quinone): mqo (NMA510612_0351).

[Reaction sequence 2]
1) Pyruvate + Thiamin diphosphate => 2-(alpha-Hydroxyethyl)thiamine diphosphate. Pyruvate + Thiamin diphosphate <=> 2-(alpha-Hydroxyethyl)thiamine diphosphate + CO2 (R00014, EC 1.2.4.1). Catalysed by pyruvate dehydrogenase E1 component: aceE (NMA510612_1721).
2) 2-(alpha-Hydroxyethyl)thiamine diphosphate + Enzyme N6-(lipoyl)lysine <=> [Dihydrolipoyllysine-residue acetyltransferase] S-acetyldihydrolipoyllysine + Thiamin diphosphate (R03270, EC 1.2.4.1). Catalysed by pyruvate dehydrogenase E1 component: aceE.
3) [Dihydrolipoyllysine-residue acetyltransferase] S-acetyldihydrolipoyllysine <=> Acetyl-CoA + Enzyme N6-(dihydrolipoyl)lysine. Acetyl-CoA + Enzyme N6-(dihydrolipoyl)lysine <=> CoA + [Dihydrolipoyllysine-residue acetyltransferase] S-acetyldihydrolipoyllysine (R02569, EC 2.3.1.12). Catalysed by pyruvate dehydrogenase E2 component (dihydrolipoyllysine-residue acetyltransferase): aceF (NMA510612_1722).
  Alternative to steps 1-3: Pyruvate => Acetyl-CoA. Pyruvate + CoA + NAD+ <=> Acetyl-CoA + CO2 + NADH + H+ (R00209, EC 1.2.1.104). Catalysed by pyruvate dehydrogenase E1 component: aceE; dihydrolipoyl dehydrogenase: lpdA2, lpdA1, lpdA; pyruvate dehydrogenase E2 component (dihydrolipoyllysine-residue acetyltransferase): aceF.
4) Enzyme N6-(dihydrolipoyl)lysine <=> Enzyme N6-(lipoyl)lysine. Reaction R07618 (lpdA2, lpdA1, lpdA), as in step 6 of reaction sequence 1.

The pathway described above: Citrate cycle (TCA cycle) - Neisseria meningitidis 510612 (serogroup A)
KEGG pathway nmx00020
Class: Metabolism > Carbohydrate metabolism

[Modules complete in this genome]
  Citrate cycle, first carbon oxidation, oxaloacetate => 2-oxoglutarate (M00010)
  Citrate cycle, second carbon oxidation, 2-oxoglutarate => oxaloacetate (M00011)
  Citrate cycle (TCA cycle, Krebs cycle) (M00009)
  Pyruvate oxidation, pyruvate => acetyl-CoA (M00307)
  Methylcitrate cycle (M00982)
